output_orthofinder_from_HS (PaulineGHG/aucomana): benzimidazolyl adenosylcobamide biosynthesis from adenosylcobinamide-GDP
Organism: an organism or community that the file does not name
3 reactions and 3 genes.

1. nicotinate-nucleotide--dimethylbenzimidazole phosphoribosyltransferase
   β-nicotinate D-ribonucleotide + benzimidazole -> benzimidazole ribotide phosphate + nicotinate + H+  (cytosol)
   Genes: ECIAI1_2072

2. cobalamin 5'-phosphate synthase
   adenosylcobinamide-GDP + benzimidazole ribotide phosphate -> Coα-[α-(benzimidazolyl)]-Coβ-adenosylcobamide 5'-phosphate + GMP + H+  (cytosol)
   Genes: ECIAI1_2073

3. alpha-ribazole phosphatase
   Coα-[α-(benzimidazolyl)]-Coβ-adenosylcobamide 5'-phosphate + H2O -> Coα-[α-(benzimidazolyl)]-Coβ-adenosylcobamide + phosphate  (cytosol)
   Genes: ECIAI1_0622